3,4-dichlorotoluene degradation in Phenylobacterium zucineum
Subsystem of Phenylobacterium-zucineum (paromita98/RECONSTRUCTION-OF-GENOME-SCALE-METABOLIC-MODEL), a genome-scale metabolic model of Phenylobacterium zucineum. It holds 4 reactions and 1 gene.

1. rxn04646 (rxn04646_c0), EC 1.14.12.26
   H+ + O2 + NADH + Trichlorobenzene A => NAD + 3,4,6-Trichloro-cis-1,2-dihydroxycyclohexa-3,5-diene  (cytosol)
   Genes: NC_011144_1_211762_212964
   KEGG R06831; MetaNetX MNXR110576

2. rxn04671 (rxn04671_c0), EC 1.14.12.26
   H+ + O2 + NADH + Chlorobenzene => NAD + 3-Chloro-cis-1,2-dihydroxycyclohexa-3,5-diene  (cytosol)
   Genes: NC_011144_1_211762_212964
   KEGG R06856; MetaNetX MNXR110595

3. RXN-9853 (rxn25893_c0), EC 1.14.12.26
   H+ + O2 + NADH + 1,3-Dichlorobenzene => NAD + (1R,2S)-3,5-dichlorocyclohexa-3,5-diene-1,2-diol  (cytosol)
   Genes: NC_011144_1_211762_212964

4. RXN-9878 (rxn25906_c0), EC 1.14.12.26
   H+ + O2 + NADH + o-Dichlorobenzene => NAD + (1R,2S)-3,4-dichlorocyclohexa-3,5-diene-1,2-diol  (cytosol)
   Genes: NC_011144_1_211762_212964